Fatty acid biosynthesis in Lacticaseibacillus sharpeae JCM 1186 = DSM 20505
Subsystem of Lactobacillus sharpeae JCM 1186 = DSM 20505 (Tjmoutinho/Lactobacillus), a genome-scale metabolic model of Lacticaseibacillus sharpeae JCM 1186 = DSM 20505. It holds 3 reactions and 2 genes.
The model file names no subsystems; reactions are grouped by the subsystem or pathway that their identifiers have in BiGG, VMH, KEGG or MetaCyc, so a group may be only a fragment of its pathway.

- ATP + CoA + Palmitate => PPi + AMP + H+ + Palmitoyl-CoA in the cytosol. Palmitate:CoA ligase (AMP-forming) (EC 6.2.1.3), encoded by 1291052_._4_._peg_._126 or 1291052_._4_._peg_._2630.
- ocdca + ACP => H2O + Octadecanoyl-ACP in the cytosol. fatty-acyl-ACP hydrolase (EC 3.1.2.14), no gene assigned.
- CoA + CO2 + Acetoacetyl-ACP => Acetyl-CoA + Malonyl-acyl-carrierprotein- in the cytosol. FabH (EC 2.3.1.180), no gene assigned.